Purine catabolism in Ruminococcus sp. SR1/5
Subsystem of AGORA 1.03 Ruminococcus sp. SR1/5, a genome-scale metabolic model of Ruminococcus sp. SR1/5. It holds 14 reactions and 10 genes.

- 5-amino-1-(5-phospho-D-ribosyl)imidazole-4-carboxylate + H+ → 5-amino-1-(5-phospho-D-ribosyl)imidazole + CO2 in the cytosol. 5aizc decarboxylase, encoded by 657323.3.peg.1620.
- Adenosine + H2O + H+ → Inosine + Ammonium in the cytosol. Adenosine Deaminase (EC 3.5.4.4), encoded by 657323.3.peg.416 and 657323.3.peg.417.
- Inosine + phosphate ⇌ Hypoxanthine + alpha-D-Ribose 1-phosphate in the cytosol. Purine-Nucleoside Phosphorylase (Inosine) (EC 2.4.2.1, 2.4.2.15), encoded by 657323.3.peg.2411 and 657323.3.peg.2412.
- Deoxyinosine + phosphate ⇌ 2-Deoxy-D-ribose 1-phosphate + Hypoxanthine in the cytosol. Purine-Nucleoside Phosphorylase (Deoxyinosine) (EC 2.4.2.1, 2.4.2.4), encoded by 657323.3.peg.2411 and 657323.3.peg.2412.
- 2-deoxyadenosine + phosphate ⇌ 2-Deoxy-D-ribose 1-phosphate + Adenine in the cytosol. Purine-Nucleoside Phosphorylase (Deoxyadenosine) (EC 2.4.2.1), encoded by 657323.3.peg.2411 and 657323.3.peg.2412.
- Deoxyguanosine + phosphate ⇌ 2-Deoxy-D-ribose 1-phosphate + Guanine in the cytosol. Purine-Nucleoside Phosphorylase (Deoxyguanosine) (EC 2.4.2.1, 2.4.2.4), encoded by 657323.3.peg.2411 and 657323.3.peg.2412.
- Guanosine + phosphate ⇌ Guanine + alpha-D-Ribose 1-phosphate in the cytosol. Purine-Nucleoside Phosphorylase (Guanosine) (EC 2.4.2.1, 2.4.2.15), encoded by 657323.3.peg.2411 and 657323.3.peg.2412.
- Adenosine + H2O → Adenine + D-ribose in the cytosol. adenosine hydrolase (EC 3.2.2.1, 3.2.2.7, 3.2.2.8), encoded by 657323.3.peg.2349.
- 5-Hydroxy-2-oxo-4-ureido-2,5-dihydro-1H-imidazole-5-carboxylate + H+ → (R)-Allantoin + CO2 in the cytosol. R06605 (unclear reaction, KEGG), no gene assigned.
- 5-Hydroxy-2-oxo-4-ureido-2,5-dihydro-1H-imidazole-5-carboxylate + H+ → Allantoin + CO2 in the cytosol. 2-oxo-4-hydroxy-4-carboxy-5-ureidoimidazoline decarboxylase, no gene assigned.
- 5-Hydroxyisourate + H2O ⇌ Allantoin + CO2 in the cytosol. RE3352C, no gene assigned.
- H2O + IMP → Inosine + phosphate in the cytosol. 5-Nucleotidase (IMP) (EC 3.1.3.5, 3.1.3.99), encoded by 657323.3.peg.1102.
- Diphosphate + Xanthosine 5-phosphate ⇌ 5-Phospho-alpha-D-ribose 1-diphosphate + Xanthine in the cytosol. Xanthine phosphoribosyltransferase, reversible, encoded by 657323.3.peg.3033 or 657323.3.peg.3252.
- H2O + NAD+ + Xanthine → H+ + NADH + Urate in the cytosol. Xanthine:NAD+ Oxidoreductase, encoded by 657323.3.peg.2455.